A KEGG organism pathway
Organism: Francisella orientalis LADL 07-285A (Prokaryotes > Bacteria > other Gammaproteobacteria > Francisella)
Derived from the reference map by orthology, which does not show that the pathway is active here.

Reactions
  Hydrogen sulfide => Polysulfide. n Hydrogen sulfide + n Quinone <=> Polysulfide + n Hydroquinone (R10152, EC 1.8.5.4). Catalysed by sulfide:quinone oxidoreductase: M973_00265.
  Thiosulfate => Sulfite. Thiosulfate + Cyanide ion <=> Sulfite + Thiocyanate (R01931, EC 2.8.1.1). Catalysed by thiosulfate/3-mercaptopyruvate sulfurtransferase: M973_00890.

Name of this pathway: Sulfur metabolism - Francisella orientalis LADL 07-285A
KEGG pathway fnl00920
Class: Metabolism > Energy metabolism

Sulfur is an essential element for life and the metabolism of organic sulfur compounds plays an important role in the global sulfur cycle. Sulfur occurs in various oxidation states ranging from +6 in sulfate to -2 in sulfide (H2S). Sulfate reduction can occur in both an energy consuming assimilatory pathway and an energy producing dissimilatory pathway. The assimilatory pathway, which is found in a wide range of organisms, produces reduced sulfur compounds for the biosynthesis of S-containing amino acids and does not lead to direct excretion of sulfide. In the dissimilatory pathway, which is restricted to obligatory anaerobic bacterial and archaeal lineages, sulfate (or sulfur) is the terminal electron acceptor of the respiratory chain producing large quantities of inorganic sulfide. Both pathways start from the activation of sulfate by reaction with ATP to form adenylyl sulfate (APS). In the assimilatory pathway APS is converted to 3'-phosphoadenylyl sulfate (PAPS) and then reduced to sulfite, and sulfite is further reduced to sulfide by the assimilatory sulfite reductase. In the dissimilatory pathway APS is directly reduced to sulfite, and sulfite is further reduced to sulfide by the dissimilatory sulfite reductase. The capacity for oxidation of sulfur is quite widespread among bacteria and archaea, comprising phototrophs and chemolithoautotrophs. The SOX (sulfur-oxidation) system is a well-known sulfur oxidation pathway and is found in both photosynthetic and non-photosynthetic sulfur-oxidizing bacteria. Green sulfur bacteria and purple sulfur bacteria carry out anoxygenic photosynthesis with reduced sulfur compounds such as sulfide and elemental sulfur, as well as thiosulfate (in some species with the SOX system), as the electron donor for photoautotrophic growth. In some chemolithoautotrophic sulfur oxidizers (such as Thiobacillus denitrificans), it has been suggested that dissimilatory sulfur reduction enzymes operate in the reverse direction, forming a sulfur oxidation pathway from sulfite to APS and then to sulfate.
